One subsystem of AGORA 1.03 Enterobacter aerogenes KCTC 2190, a genome-scale metabolic model of Enterobacter aerogenes KCTC 2190: 24 reactions and 21 genes.

1. oxidoreductase
   2-Octaprenyl-3-methyl-6-methoxy-1,4-benzoquinone + Nicotinamide adenine dinucleotide phosphate - reduced + O2 → Water + Nicotinamide adenine dinucleotide phosphate + 2-Octaprenyl-3-methyl-5-hydroxy-6-methoxy-1,4-benzoquinone  (cytosol)
   Genes: g.55.peg.1309

2. 3-demethylubiquinone-9 3-o-methyltransferase
   S-Adenosyl-L-methionine + 2-Octaprenyl-3-methyl-5-hydroxy-6-methoxy-1,4-benzoquinone ⇌ S-Adenosyl-L-homocysteine + Ubiquinone-8  (cytosol)
   Genes: g.55.peg.4213

3. S-adenosylmethione:2-demthylmenaquinole methyltransferase (menaquinone 8), EC 2.1.1.163
   2-Demethylmenaquinol 8 + S-Adenosyl-L-methionine → S-Adenosyl-L-homocysteine + proton + Menaquinol 8  (cytosol)
   Genes: 1028307.3.peg.1590

4. Chorismate pyruvate lyase, EC 4.1.3.40
   chorismate → 4-hydroxybenzoate + pyruvate  (cytosol)
   Genes: 1028307.3.peg.1676

5. Hydroxybenzoate octaprenyltransferase, EC 2.5.1.39
   4-hydroxybenzoate + all-trans-Octaprenyl diphosphate → 3-Octaprenyl-4-hydroxybenzoate + Diphosphate  (cytosol)
   Genes: 1028307.3.peg.1677

6. Octaprenyl-hydroxybenzoate decarboxylase, EC 4.1.1.98
   3-Octaprenyl-4-hydroxybenzoate + proton → 2-Octaprenylphenol + carbon dioxide  (cytosol)
   Genes: g.55.peg.59 or g.55.peg.2125 or g.55.peg.4158

7. R04987
   2-Octaprenylphenol + proton + Nicotinamide adenine dinucleotide phosphate - reduced + O2 → 2-Octaprenyl-6-hydroxyphenol + Water + Nicotinamide adenine dinucleotide phosphate  (cytosol)
   Genes: g.55.peg.745

8. 2-octaprenyl-6-hydroxyphenol methylase, EC 2.1.1.222
   2-Octaprenyl-6-hydroxyphenol + S-Adenosyl-L-methionine → 2-Octaprenyl-6-methoxyphenol + S-Adenosyl-L-homocysteine + proton  (cytosol)
   Genes: 1028307.3.peg.4804

9. 2-octaprenyl-6-methoxyphenol hydroxylase
   2-Octaprenyl-6-methoxyphenol + O2 → 2-Octaprenyl-6-methoxy-1,4-benzoquinone + Water  (cytosol)
   Genes: g.55.peg.4188

10. 2-octaprenyl-6-methoxyphenol hydroxylase (anaerobic)
   2-Octaprenyl-6-methoxyphenol + 2 ATP + 3 Water + Nicotinamide adenine dinucleotide → 2-Octaprenyl-6-methoxy-1,4-benzoquinol + 2 ADP + 3 proton + Nicotinamide adenine dinucleotide - reduced + 2 hydrogenphosphate  (cytosol)

11. 2-Octaprenyl-6-methoxy-benzoquinol methylase, EC 2.1.1.201
   2-Octaprenyl-6-methoxy-1,4-benzoquinol + S-Adenosyl-L-methionine → 2-Octaprenyl-3-methyl-6-methoxy- 1,4-benzoquinol + S-Adenosyl-L-homocysteine + proton  (cytosol)
   Genes: 1028307.3.peg.1590

12. 2-Octaprenyl-3-methyl-6-methoxy-1,4-benzoquinol hydroxylase (anaerobic)
   2-Octaprenyl-3-methyl-6-methoxy- 1,4-benzoquinol + 2 ATP + 3 Water + Nicotinamide adenine dinucleotide → 2-Octaprenyl-3-methyl-5-hydroxy-6-methoxy-1,4-benzoquinol + 2 ADP + 3 proton + Nicotinamide adenine dinucleotide - reduced + 2 hydrogenphosphate  (cytosol)

13. 3-Dimethylubiquinonol 3-methyltransferase, EC 2.1.1.64
   2-Octaprenyl-3-methyl-5-hydroxy-6-methoxy-1,4-benzoquinol + S-Adenosyl-L-methionine → S-Adenosyl-L-homocysteine + proton + Ubiquinol-8  (cytosol)
   Genes: 1028307.3.peg.4804

14. 2-Octaprenylphenol hydroxylase
   2-Octaprenylphenol + 0.5 O2 → 2-Octaprenyl-6-hydroxyphenol  (cytosol)
   Genes: 1028307.3.peg.1592

15. 2-Octaprenylphenol hydroxylase (anaerobic)
   2-Octaprenylphenol + 2 ATP + 3 Water + Nicotinamide adenine dinucleotide → 2-Octaprenyl-6-hydroxyphenol + 2 ADP + 3 proton + Nicotinamide adenine dinucleotide - reduced + 2 hydrogenphosphate  (cytosol)

16. isochorismate synthase, EC 5.4.4.2
   chorismate ⇌ Isochorismate  (cytosol)
   Genes: 1028307.3.peg.4826

17. 2-succinyl-5-enolpyruvyl-6-hydroxy-3-cyclohexene-1-carboxylic-acid synthase
   2-Oxoglutarate + proton + Isochorismate → 2-Succinyl-5-enolpyruvyl-6-hydroxy-3-cyclohexene-1-carboxylate + carbon dioxide  (cytosol)
   Genes: 1028307.3.peg.4825

18. 2-succinyl-6-hydroxy-2,4-cyclohexadiene-1-carboxylate synthase, EC 4.2.99.20
   2-Succinyl-5-enolpyruvyl-6-hydroxy-3-cyclohexene-1-carboxylate → 2-Succinyl-6-hydroxy-2,4-cyclohexadiene-1-carboxylate + pyruvate  (cytosol)
   Genes: 1028307.3.peg.4824

19. O-succinylbenzoate-CoA synthase, EC 4.2.1.113
   2-Succinyl-6-hydroxy-2,4-cyclohexadiene-1-carboxylate → Water + o-Succinylbenzoate  (cytosol)
   Genes: 1028307.3.peg.4822

20. o-succinylbenzoate-CoA ligase, EC 6.2.1.26
   ATP + Coenzyme A + o-Succinylbenzoate → AMP + Diphosphate + O-Succinylbenzoyl-CoA  (cytosol)
   Genes: 1028307.3.peg.4821

21. 1,4-dihydroxy-2-naphthoyl-CoA synthase
   proton + O-Succinylbenzoyl-CoA → 1,4-Dihydroxy-2-naphthoyl-CoA + Water  (cytosol)
   Genes: 1028307.3.peg.4823

22. 1,4-dihydroxy-2-naphthoyl-CoA hydrolase
   1,4-Dihydroxy-2-naphthoyl-CoA + Water → Coenzyme A + 1,4-Dihydroxy-2-naphthoate + proton  (cytosol)
   Genes: 1028307.3.peg.3419

23. 1,4-dihydroxy-2-naphthoate octaprenyltransferase
   1,4-Dihydroxy-2-naphthoate + all-trans-Octaprenyl diphosphate → 2-Demethylmenaquinone 8 + carbon dioxide + proton + Diphosphate  (cytosol)
   Genes: 1028307.3.peg.1503

24. naphthoate synthase, EC 4.1.3.36
   O-Succinylbenzoyl-CoA → Coenzyme A + 1,4-Dihydroxy-2-naphthoate  (cytosol)
   Genes: g.55.peg.4023

Subsystem: Ubiquinone and other terpenoid-quinone biosynthesis